AGORA2 Escherichia coli O104 H4 str 11 04080: Purine synthesis
Organism: Escherichia coli O104 H4 str 11 04080
13 reactions and 13 genes.

1. adenylsuccinate lyase (ADSL1r), EC 4.3.2.2
   N6-(1,2-Dicarboxyethyl)-AMP <-> AMP + Fumarate  (cytosol)
   Genes: (BAE59_RS00865 or WP_000423729.1) or (WP_000423729.1 or BAE59_RS00865)

2. adenylosuccinate lyase (ADSL2r), EC 4.3.2.2
   (S)-2-[5-Amino-1-(5-phospho-D-ribosyl)imidazole-4-carboxamido]succinate <-> 5-Amino-1-(5-Phospho-D-ribosyl)imidazole-4-carboxamide + Fumarate  (cytosol)
   Genes: (BAE59_RS00865 or WP_000423729.1) or (BAE59_RS00865 or WP_000423729.1)

3. Phosphoribosylaminoimidazolecarboxamide Formyltransferase (AICART), EC 2.1.2.3
   10-Formyltetrahydrofolate + 5-Amino-1-(5-Phospho-D-ribosyl)imidazole-4-carboxamide <-> 5-Formamido-1-(5-phospho-D-ribosyl)imidazole-4-carboxamide + 5,6,7,8-Tetrahydrofolate  (cytosol)
   Genes: 1240776.3.2102_12.peg

4. IMP Cyclohydrolase (IMPC), EC 2.1.2.3, 3.5.4.10
   H2O + IMP <-> 5-Formamido-1-(5-phospho-D-ribosyl)imidazole-4-carboxamide  (cytosol)
   Genes: 1240776.3.2102_12.peg

5. Glutamine Phosphoribosyldiphosphate Amidotransferase (GLUPRT), EC 2.4.2.14
   L-glutamine + H2O + 5-Phospho-alpha-D-ribose 1-diphosphate -> L-glutamate + Diphosphate + 5-Phospho-beta-D-ribosylamine  (cytosol)
   Genes: 1240776.3.5109.peg

6. phosphoribosylglycinamide synthetase (PRAGS), EC 6.3.4.13
   ATP + Glycine + 5-Phospho-beta-D-ribosylamine -> ADP + N1-(5-Phospho-D-ribosyl)glycinamide + H+ + phosphate  (cytosol)
   Genes: 1240776.3.2101.peg

7. phosphoribosylglycinamide formyltransferase, irreversible (GARFTi), EC 2.1.2.2
   10-Formyltetrahydrofolate + N1-(5-Phospho-D-ribosyl)glycinamide -> N2-Formyl-N1-(5-phospho-D-ribosyl)glycinamide + H+ + 5,6,7,8-Tetrahydrofolate  (cytosol)
   Genes: 1240776.3.4543_4.peg or 1240776.3.5316_3.peg

8. Phosphoribosylformylglycinamidine Synthase (PRFGS), EC 6.3.5.3
   ATP + N2-Formyl-N1-(5-phospho-D-ribosyl)glycinamide + L-glutamine + H2O -> ADP + 2-(Formamido)-N1-(5-phospho-D-ribosyl)acetamidine + L-glutamate + H+ + phosphate  (cytosol)
   Genes: 1240776.3.5379_5_6.peg or 1240776.3.5379_5_6.peg

9. phosphoribosylaminoimidazole synthase (PRAIS), EC 6.3.3.1
   ATP + 2-(Formamido)-N1-(5-phospho-D-ribosyl)acetamidine -> ADP + 5-amino-1-(5-phospho-D-ribosyl)imidazole + 2 H+ + phosphate  (cytosol)
   Genes: 1240776.3.5315_8.peg

10. Phosphoribosylaminoimidazole carboxylase (AIRC4), EC 4.1.1.21
   5-amino-1-(5-phospho-D-ribosyl)imidazole + ATP + Bicarbonate -> 5-amino-1-(5-phospho-D-ribosyl)imidazole-4-carboxylate + ADP + H+ + phosphate  (cytosol)
   Genes: 1240776.3.3162_9.peg

11. phosphoribosylaminoimidazolesuccinocarboxamide synthase (PRASCSi), EC 6.3.2.6
   5-amino-1-(5-phospho-D-ribosyl)imidazole-4-carboxylate + L-aspartate + ATP -> (S)-2-[5-Amino-1-(5-phospho-D-ribosyl)imidazole-4-carboxamido]succinate + ADP + H+ + phosphate  (cytosol)
   Genes: 1240776.3.5289_10.peg

12. GAR transformylase-T (GART), EC 2.1.2.-
   ATP + Formate + N1-(5-Phospho-D-ribosyl)glycinamide -> ADP + N2-Formyl-N1-(5-phospho-D-ribosyl)glycinamide + H+ + phosphate  (cytosol)
   Genes: BAE59_RS22710

13. Insosine Kinase (INSK), EC 2.7.1.73
   ATP + Inosine -> ADP + H+ + IMP  (cytosol)
   Genes: BAE59_RS15425